KBase model GCF_000953735.1: Transport, Inner Membrane
Organism: Moritella viscosa
38 reactions and 48 genes.
The model file names no subsystems; reactions are grouped by the subsystem or pathway that their identifiers have in BiGG, VMH, KEGG or MetaCyc, so a group may be only a fragment of its pathway.

- H2O [cytosol] + ATP [cytosol] + Cbl [extracellular space] -> ADP [cytosol] + Phosphate [cytosol] + H+ [cytosol] + Cbl [cytosol]. Cob(1)alamin transport via ABC system (EC 3.6.3.33), encoded by MVIS_RS15690 and MVIS_RS18070 and MVIS_RS01570.
- L-Lysine [extracellular space] + H+ [extracellular space] + Cadaverine [cytosol] <-> L-Lysine [cytosol] + H+ [cytosol] + Cadaverine [extracellular space]. Lysine/Cadaverine antiporter, encoded by MVIS_RS22795.
- Phosphoenolpyruvate [cytosol] + GLUM [extracellular space] <-> Pyruvate [cytosol] + D-Glucosamine phosphate [cytosol]. D-glucosamine transport via PEP:Pyr PTS, encoded by MVIS_RS06400.
- Phosphoenolpyruvate [cytosol] + D-Fructose [extracellular space] <-> Pyruvate [cytosol] + D-fructose-1-phosphate [cytosol]. D-fructose transport via PEP:Pyr PTS, encoded by MVIS_RS06400 and MVIS_RS15920 and MVIS_RS15930.
- Phosphoenolpyruvate [cytosol] + D-Mannitol [extracellular space] <-> Pyruvate [cytosol] + D-mannitol-1-phosphate [cytosol]. mannitol transport via PEP:Pyr PTS, encoded by MVIS_RS06400.
- Phosphoenolpyruvate [cytosol] + Maltose [extracellular space] <-> Pyruvate [cytosol] + maltose-6-phosphate [cytosol]. maltose transport via PEP:Pyr PTS, encoded by MVIS_RS16435 or MVIS_RS06400.
- Phosphoenolpyruvate [cytosol] + Sucrose [extracellular space] <-> Pyruvate [cytosol] + 6-Phosphosucrose [cytosol]. sucrose transport via PEP:Pyr PTS, encoded by MVIS_RS06400.
- Phosphoenolpyruvate [cytosol] + Dulcose [extracellular space] <-> Pyruvate [cytosol] + Galactitol 1-phosphate [cytosol]. Galactitol transport via PEP:Pyr PTS, encoded by MVIS_RS06400.
- Phosphoenolpyruvate [cytosol] + N-Acetyl-D-glucosamine [extracellular space] <-> Pyruvate [cytosol] + N-Acetyl-D-glucosamine 6-phosphate [cytosol]. N-Acetyl-D-glucosamine transport via PEP:Pyr PTS, encoded by MVIS_RS06400 and MVIS_RS05755.
- Phosphoenolpyruvate [cytosol] + Ursin [extracellular space] <-> Pyruvate [cytosol] + Arbutin-6P [cytosol]. arbutin transport via PEP:Pyr PTS, encoded by MVIS_RS06400.
- Phosphoenolpyruvate [cytosol] + Sorbitol [extracellular space] <-> Pyruvate [cytosol] + Sorbitol 6-phosphate [cytosol]. D-sorbitol transport via PEP:Pyr PTS, encoded by MVIS_RS06400.
- Phosphoenolpyruvate [cytosol] + D-Mannose [extracellular space] <-> Pyruvate [cytosol] + D-mannose-6-phosphate [cytosol]. D-mannose transport via PEP:Pyr PTS, encoded by MVIS_RS06400.
- D-Glucose [extracellular space] + Phosphoenolpyruvate [cytosol] <-> Pyruvate [cytosol] + D-glucose-6-phosphate [cytosol]. D-glucose transport via PEP:Pyr PTS, encoded by (MVIS_RS06395 and MVIS_RS19840) or (MVIS_RS06395 and MVIS_RS19840 and MVIS_RS06400).
- Phosphoenolpyruvate [cytosol] + TRHL [extracellular space] <-> Pyruvate [cytosol] + Trehalose 6-phosphate [cytosol]. trehalose transport via PEP:Pyr PTS, encoded by MVIS_RS06400.
- L-Glutamate [extracellular space] + Na+ [extracellular space] <-> L-Glutamate [cytosol] + Na+ [cytosol]. Na+/glutamate symport, encoded by (MVIS_RS07770 and MVIS_RS22630 and MVIS_RS06985) or MVIS_RS00685.
- Succinate [extracellular space] + 3 H+ [extracellular space] <-> Succinate [cytosol] + 3 H+ [cytosol]. Succintate transport via proton symport (3 H), encoded by MVIS_RS06065.
- H2O [cytosol] + ATP [cytosol] + L-Methionine [extracellular space] -> ADP [cytosol] + Phosphate [cytosol] + L-Methionine [cytosol] + H+ [cytosol]. nonpolar-amino-acid-transporting ATPase (EC 3.6.3.22), encoded by MVIS_RS03385 and MVIS_RS03390.
- H2O [cytosol] + ATP [cytosol] + L-Histidine [extracellular space] -> ADP [cytosol] + Phosphate [cytosol] + H+ [cytosol] + L-Histidine [cytosol]. ATP phosphohydrolase (polar-amino-acid-importing) (EC 3.6.3.21), encoded by MVIS_RS06760.
- H2O [cytosol] + ATP [cytosol] + Spermidine [extracellular space] -> ADP [cytosol] + Phosphate [cytosol] + H+ [cytosol] + Spermidine [cytosol]. spermidine transport via ABC system (EC 3.6.3.31), encoded by MVIS_RS11650 and MVIS_RS11640 and MVIS_RS11645 and MVIS_RS11655 and MVIS_RS20415 and MVIS_RS20410.
- PAN [extracellular space] + Na+ [extracellular space] <-> PAN [cytosol] + Na+ [cytosol]. Pantothenate sodium symporter, encoded by MVIS_RS01660.
- H2O [cytosol] + ATP [cytosol] + D-Methionine [extracellular space] -> ADP [cytosol] + Phosphate [cytosol] + H+ [cytosol] + D-Methionine [cytosol]. D-methionine transport via ABC system (EC 7.4.2.j), encoded by MVIS_RS03385 and MVIS_RS03390.
- L-Aspartate [extracellular space] + 3 H+ [extracellular space] <-> L-Aspartate [cytosol] + 3 H+ [cytosol]. L-asparate transport via proton symport (3 H), encoded by MVIS_RS06065.
- H2O [cytosol] + ATP [cytosol] + L-Lysine [extracellular space] -> ADP [cytosol] + Phosphate [cytosol] + L-Lysine [cytosol] + H+ [cytosol]. ATP phosphohydrolase (polar-amino-acid-importing) (EC 3.6.3.21), encoded by MVIS_RS06750.
- H2O [cytosol] + ATP [cytosol] + Putrescine [extracellular space] -> ADP [cytosol] + Phosphate [cytosol] + H+ [cytosol] + Putrescine [cytosol]. putrescine transport via ABC system (EC 3.6.3.31), encoded by MVIS_RS11650 and MVIS_RS11640 and MVIS_RS11645 and MVIS_RS11655 and MVIS_RS20415 and MVIS_RS20410.
- H+ [extracellular space] + Phenylpropanoate [extracellular space] <-> H+ [cytosol] + Phenylpropanoate [cytosol]. 3-phenylpropionate transport via proton symport, reversible, encoded by MVIS_RS02020.
- H2O [cytosol] + ATP [cytosol] + Amylotriose [extracellular space] -> ADP [cytosol] + Phosphate [cytosol] + H+ [cytosol] + Amylotriose [cytosol]. ATP phosphohydrolase (disaccharide-importing) (EC 3.6.3.18), encoded by MVIS_RS16435 or (MVIS_RS16415 and MVIS_RS16410 and MVIS_RS16405 and MVIS_RS16400).
- H2O [cytosol] + ATP [cytosol] + L-Aspartate [extracellular space] -> ADP [cytosol] + Phosphate [cytosol] + L-Aspartate [cytosol] + H+ [cytosol]. ATP phosphohydrolase (polar-amino-acid-importing) (EC 3.6.3.21), encoded by MVIS_RS16915.
- H2O [cytosol] + ATP [cytosol] + Maltose [extracellular space] -> ADP [cytosol] + Phosphate [cytosol] + H+ [cytosol] + Maltose [cytosol]. Maltose-ABC transport (EC 3.6.3.18, 3.6.3.19, 3.A.1.1.-), encoded by MVIS_RS16435 or MVIS_RS16415 or (MVIS_RS16410 and MVIS_RS16405 and MVIS_RS16400).
- H2O [cytosol] + ATP [cytosol] + L-Glutamate [extracellular space] -> ADP [cytosol] + Phosphate [cytosol] + L-Glutamate [cytosol] + H+ [cytosol]. ATP phosphohydrolase (polar-amino-acid-importing) (EC 3.6.3.21), encoded by MVIS_RS16915.
- H2O [cytosol] + ATP [cytosol] + BET [extracellular space] -> ADP [cytosol] + Phosphate [cytosol] + H+ [cytosol] + BET [cytosol]. Glycine betaine transport via ABC system (EC 3.A.1.12.-), encoded by MVIS_RS15350 or MVIS_RS18610.
- Formate [extracellular space] + H+ [extracellular space] <-> Formate [cytosol] + H+ [cytosol]. formate transport in via proton symport, encoded by MVIS_RS06740.
- H2O [cytosol] + ATP [cytosol] + L-Proline [extracellular space] -> ADP [cytosol] + Phosphate [cytosol] + H+ [cytosol] + L-Proline [cytosol]. nonpolar-amino-acid-transporting ATPase (EC 3.6.3.22), encoded by MVIS_RS15350 or MVIS_RS18610.
- H2O [cytosol] + ATP [cytosol] + L-Arginine [extracellular space] -> ADP [cytosol] + Phosphate [cytosol] + L-Arginine [cytosol] + H+ [cytosol]. ATP phosphohydrolase (polar-amino-acid-importing) (EC 3.6.3.21, 3.A.1.3.-), encoded by MVIS_RS20970 or MVIS_RS20980 or MVIS_RS20965.
- L-Arginine [extracellular space] + Ornithine [cytosol] <-> L-Arginine [cytosol] + Ornithine [extracellular space]. arginine/ornithine antiporter, encoded by MVIS_RS14275 and MVIS_RS11565.
- H2O [cytosol] + ATP [cytosol] + Ornithine [extracellular space] -> ADP [cytosol] + Phosphate [cytosol] + Ornithine [cytosol] + H+ [cytosol]. ornithine transport via ABC system (EC 3.6.3.21), encoded by MVIS_RS06750.
- H2O [cytosol] + ATP [cytosol] + D-Ribose [extracellular space] -> ADP [cytosol] + Phosphate [cytosol] + H+ [cytosol] + D-Ribose [cytosol]. monosaccharide-transporting ATPase (EC 3.6.3.17), encoded by MVIS_RS19080 and MVIS_RS19090 and MVIS_RS19075 and MVIS_RS19085.
- H2O [cytosol] + ATP [cytosol] + Maltohexaose [extracellular space] -> ADP [cytosol] + Phosphate [cytosol] + H+ [cytosol] + Maltohexaose [cytosol]. maltohexaose transport via ABC system, encoded by MVIS_RS16435 or MVIS_RS16405 or MVIS_RS16400 or MVIS_RS16415 or MVIS_RS16410.
- H2O [cytosol] + ATP [cytosol] + Thiamin [extracellular space] -> ADP [cytosol] + Phosphate [cytosol] + H+ [cytosol] + Thiamin [cytosol]. thiamine transport via ABC system (EC 7.6.2.p), encoded by MVIS_RS03005 and MVIS_RS03000 and MVIS_RS02995.